GLN transport in Acinetobacter baumannii strain 470.2908
Subsystem of iCN718 strain model 470.2908, a genome-scale metabolic model of Acinetobacter baumannii strain 470.2908. It holds 3 reactions.

reaction | equation | compartment | EC | gene rule | PMID
L-glutamine transport via diffusion | L-Glutamine [extracellular space] => L-Glutamine [cytosol] | several | - | - | -
L-glutamine transport via ABC system | ATP C10H12N5O13P3 [cytosol] + L-Glutamine [extracellular space] + H2O [cytosol] => ADP C10H12N5O10P2 [cytosol] + L-Glutamine [cytosol] + H+ [cytosol] + Phosphate [cytosol] | several | 3.6.3.21 | - | -
L glutamine reversible transport via proton symport | L-Glutamine [extracellular space] + H+ [extracellular space] => L-Glutamine [cytosol] + H+ [cytosol] | several | - | - | -